# De Novo Triacylglycerol Biosynthesis TG(21:0/18:0/i-21:0) (SMP0105846, PW106887)

Organism: Rattus norvegicus
Category: Metabolic

## Summary
A triglyceride (TG, triacylglycerol, TAG, or triacylglyceride) is an ester derived from glycerol and three fatty acids. Triglycerides are the main constituents of body fat in humans and other animals, as well as vegetable fat. They are also present in the blood to enable the bidirectional transference of adipose fat and blood glucose from the liver, and are a major component of human skin oils (Wikipedia). De novo biosynthesis of triglycerides is also known as the phosphatidic acid pathway, and it is mainly associated with the liver and adipose tissue. All membrane-localized enzymes are coloured dark green in the image. First, dihydroxyacetone phosphate (or glycerone phosphate) from glycolysis is used by the cytosolic enzyme glycerol-3-phosphate dehydrogenase [NAD(+)] to synthesize sn-glycerol 3-phosphate. Second, the mitochondrial outer membrane enzyme glycerol-3-phosphate acyltransferase esterifies an acyl-group to the sn-1 position of sn-glycerol 3-phosphate to form 1-acyl-sn-glycerol 3-phosphate (lysophosphatidic acid or LPA). The next three steps are localized to the endoplasmic reticulum membrane. The enzyme 1-acyl-sn-glycerol-3-phosphate acyltransferase converts LPA into phosphatidic acid (1,2-diacyl-sn-glycerol 3-phosphate) by esterifying an acyl-group to the sn-2 position of the glycerol backbone. Next, magnesium-dependent phosphatidate phosphatase catalyzes the conversion of phosphatidic acid into diacylglycerol. Last, the enzyme diacylglycerol O-acyltransferase synthesizes triacylglycerol from diacylglycerol and a fatty acyl-CoA.

## Proteins
Glycerol-3-phosphate dehydrogenase [NAD(+)] (Gpd1l, D3ZAP9); Glycerol-3-phosphate acyltransferase 2, mitochondrial (Gpat2, D3ZI76); 1-acylglycerol-3-phosphate O-acyltransferase 1; Lipin 2; Diacylglycerol O-acyltransferase 1 (Dgat1, Q9ERM3)

## Metabolites
Coenzyme A; DG(21:0/18:0/0:0); Dihydroxyacetone phosphate; Glycerol 3-phosphate; Heneicosanoyl-CoA; Hydrogen Ion; Isoheneicosanoyl-CoA; LPA(21:0/0:0); NAD; NADH; PA(21:0/18:0); Phosphate; Stearoyl-CoA; TG(21:0/18:0/i-21:0); Water

## Steps
1. NADH + Dihydroxyacetone phosphate + Hydrogen Ion => NAD + Glycerol 3-phosphate; catalyst: Glycerol-3-phosphate dehydrogenase [NAD(+)], cytoplasmic (Gpd1l)
2. Heneicosanoyl-CoA + Glycerol 3-phosphate => Coenzyme A + LPA(21:0/0:0); catalyst: Glycerol-3-phosphate acyltransferase 2, mitochondrial (Gpat2)
3. Transport: LPA(21:0/0:0) [Mitochondrial Outer Membrane] => LPA(21:0/0:0) [Endoplasmic Reticulum Membrane]
4. Stearoyl-CoA + LPA(21:0/0:0) => Coenzyme A + PA(21:0/18:0); catalyst: 1-acylglycerol-3-phosphate O-acyltransferase 1
5. Water + PA(21:0/18:0) => DG(21:0/18:0/0:0) + Phosphate; catalyst: Lipin 2
6. Isoheneicosanoyl-CoA + DG(21:0/18:0/0:0) => Coenzyme A + TG(21:0/18:0/i-21:0); catalyst: Diacylglycerol O-acyltransferase (Dgat1)

## Linked pathways
Glycolysis via Dihydroxyacetone phosphate